Alternate Carbon Metabolism in Rhodococcoides fascians D188
Subsystem of KBase model GCF_001620305.1, a genome-scale metabolic model of Rhodococcoides fascians D188. It holds 5 reactions and 3 genes.
The model file names no subsystems; reactions are grouped by the subsystem or pathway that their identifiers have in BiGG, VMH, KEGG or MetaCyc, so a group may be only a fragment of its pathway.

- Acetyl-CoA + Maltose => CoA + Acetyl-maltose in the cytosol. Acetyl-CoA:maltose O-acetyltransferase (EC 2.3.1.79), encoded by A3L23_RS06095.
- Glycolate + Ubiquinone-8 <=> Glyoxalate + Ubiquinol-8 in the cytosol. Glycolate oxidase, encoded by A3L23_RS11005.
- Glycolate + Menaquinone 8 => Glyoxalate + Menaquinol 8 in the cytosol. Glycolate oxidase, encoded by A3L23_RS11005.
- Glycolate + 2-Demethylmenaquinone 8 => Glyoxalate + 2-Demethylmenaquinol 8 in the cytosol. Glycolate oxidase, encoded by A3L23_RS11005.
- Maltose + Maltohexaose <=> D-Glucose + Maltoheptaose in the cytosol. Amylomaltase (maltohexaose) (EC 2.4.1.25), encoded by A3L23_RS18380.